Vitamin B2 metabolism in Escherichia coli O157 H7 str TW14359
Subsystem of AGORA2 Escherichia coli O157 H7 str TW14359, a genome-scale metabolic model of Escherichia coli O157 H7 str TW14359, version 2.01. It holds 14 reactions and 13 genes.

- D-ribulose 5-phosphate(2-) → 3,4-dihydroxy-2-butanone 4-phosphate + Formate + H+ in the cytosol. 3,4-Dihydroxy-2-butanone-4-phosphate synthase (EC 4.1.99.12), encoded by 544404.4.4082_6.peg.
- 4-(1-D-Ribitylamino)-5-aminouracil + 3,4-dihydroxy-2-butanone 4-phosphate → 6,7-Dimethyl-8-(1-D-ribityl)lumazine + 2 H2O + phosphate in the cytosol. riboflavin synthase (EC 2.5.1.9), encoded by 544404.4.480_8.peg.
- 2 6,7-Dimethyl-8-(1-D-ribityl)lumazine → 4-(1-D-Ribitylamino)-5-aminouracil + Riboflavin in the cytosol. riboflavin synthase (EC 2.5.1.9), encoded by 544404.4.2281_10.peg.
- ATP + Riboflavin → ADP + FMN + H+ in the cytosol. Riboflavin Kinase (EC 2.7.1.26), encoded by 544404.4.27_19_17.peg.
- ATP + FMN + H+ → FAD + Diphosphate in the cytosol. FMN Adenylyltransferase (EC 2.7.7.2), encoded by 544404.4.27_19_17.peg.
- FMN + H+ + NADH → Reduced FMN + NAD+ in the cytosol. FMN reductase (EC 1.5.1.29), encoded by ECSP_RS05365.
- 2,5-Diamino-6-(ribosylamino)-4-(3H)-pyrimidinone 5-phosphate + H2O + H+ → 5-Amino-6-(5-phosphoribosylamino)uracil + Ammonium in the cytosol. diaminohydroxyphosphoribosylaminopryrimidine deaminase (25drapp) (EC 3.5.4.26), encoded by 544404.4.479_2_5.peg.
- 5-Amino-6-(5-phosphoribosylamino)uracil + H+ + NADPH → 5-Amino-6-(5-phosphoribitylamino)uracil + NADP+ in the cytosol. 5-amino-6-(5-phosphoribosylamino)uracil reductase (EC 1.1.1.193), encoded by 544404.4.479_2_5.peg.
- 5-Amino-6-(5-phosphoribitylamino)uracil + H2O → 4-(1-D-Ribitylamino)-5-aminouracil + phosphate in the cytosol. pyrimidine phosphatase (EC 3.1.3.-), no gene assigned.
- 4 Fe2+ + 4 H+ + O2 → 4 Fe3+ + 2 H2O in the cytosol. Ferroxidase (EC 1.16.3.1), encoded by ECSP_RS04690.
- GTP + 3 H2O → 2,5-Diamino-6-hydroxy-4-(5-phosphoribosylamino)-pyrimidine + Formate + 2 H+ + Diphosphate in the cytosol. GTP cyclohydrolase II (EC 3.5.4.25), encoded by 544404.4.1822.peg.
- 2,5-Diamino-6-hydroxy-4-(5-phosphoribosylamino)-pyrimidine + H2O + H+ → 5-Amino-6-(5-phosphoribosylamino)uracil + Ammonium in the cytosol. diaminohydroxyphosphoribosylaminopyrimidine deaminase (EC 3.5.4.26), encoded by ECSP_RS02435 and ECSP_RS02435.
- ATP + GTP → AMP + Guanosine 3-diphosphate 5-triphosphate + H+ in the cytosol. GTP diphosphokinase (EC 2.7.6.5), encoded by ECSP_RS19400 or ECSP_RS24105.
- H2O + NMN → phosphate + N-Ribosylnicotinamide in the cytosol. 5-Nucleotidase (dTMP) (EC 3.1.3.35, 3.1.3.5, 3.1.3.89), encoded by ECSP_RS02770 or ECSP_RS26770.

Genes: 544404.4.479_2_5.peg, 544404.4.4082_6.peg, ECSP_RS02435, ECSP_RS04690, 544404.4.27_19_17.peg, ECSP_RS05365, 544404.4.1822.peg, ECSP_RS19400, ECSP_RS24105, ECSP_RS02770, ECSP_RS26770, 544404.4.480_8.peg, 544404.4.2281_10.peg